Selenocompound metabolism - Synechococcus sp. WH 8101
KEGG pathway synu00450
Organism: Synechococcus sp. WH 8101 (Prokaryotes > Bacteria > Cyanobacteriota > Synechococcus)
Derived from the reference map by orthology, which does not show that the pathway is active here.
Only part of this genome's gene assignments is listed here.
Class: Metabolism > Metabolism of other amino acids

[Reactions]
- Hydrogen selenide => Selenophosphoric acid. ATP + Hydrogen selenide + H2O <=> AMP + Selenophosphoric acid + Orthophosphate (R03595, EC 2.7.9.3). Catalysed by selenide, water dikinase: SynWH8101_0217.
- Se-Methyl-L-selenocysteine => Methaneselenol. Se-Methyl-L-selenocysteine + H2O <=> Pyruvate + Ammonia + Methaneselenol (R09366, EC 4.4.1.1). Catalysed by cystathionine gamma-lyase: SynWH8101_0646.
- L-Selenomethionine => Methaneselenol. L-Selenomethionine + H2O <=> Methaneselenol + Ammonia + 2-Oxobutanoate (R04770, EC 4.4.1.1). Catalysed by cystathionine gamma-lyase: SynWH8101_0646.
